One subsystem of Diaphorobacter-nitroreducens (paromita98/RECONSTRUCTION-OF-GENOME-SCALE-METABOLIC-MODEL), a genome-scale metabolic model of Diaphorobacter nitroreducens: 19 reactions and 2 genes.

reaction | equation | compartment | EC | gene rule | PMID
Succinyl-CoA:acetyl-CoA C-acyltransferase | CoA + 3-Oxoadipyl-CoA → Acetyl-CoA + Succinyl-CoA | cytosol | 2.3.1.9, 2.3.1.16 | NZ_CP016278_1_1199735_1200904 or NZ_CP016278_1_824498_825670 | -
acetyl-CoA:propanoyl-CoA 2-C-acetyltransferase | Acetyl-CoA + Propionyl-CoA ⇌ CoA + 2-Methylacetoacetyl-CoA | cytosol | 2.3.1.9, 2.3.1.16 | NZ_CP016278_1_1199735_1200904 or NZ_CP016278_1_824498_825670 | -
butanoyl-CoA:acetyl-CoA C-butanoyltransferase | Acetyl-CoA + Butyryl-CoA ⇌ CoA + 3-Oxohexanoyl-CoA | cytosol | 2.3.1.9, 2.3.1.16 | NZ_CP016278_1_1199735_1200904 or NZ_CP016278_1_824498_825670 | -
Octanoyl-CoA:acetyl-CoA C-acyltransferase | Acetyl-CoA + Octanoyl-CoA ⇌ CoA + 3-Oxodecanoyl-CoA | cytosol | 2.3.1.9, 2.3.1.16 | NZ_CP016278_1_1199735_1200904 or NZ_CP016278_1_824498_825670 | -
myristoyl-CoA:acetylCoA C-myristoyltransferase | Acetyl-CoA + Myristoyl-CoA ⇌ CoA + 3-Oxopalmitoyl-CoA | cytosol | 2.3.1.9, 2.3.1.16 | NZ_CP016278_1_1199735_1200904 or NZ_CP016278_1_824498_825670 | -
Decanoyl-CoA:acetyl-CoA C-acyltransferase | Acetyl-CoA + Decanoyl-CoA ⇌ CoA + 3-Oxododecanoyl-CoA | cytosol | 2.3.1.9, 2.3.1.16 | NZ_CP016278_1_1199735_1200904 or NZ_CP016278_1_824498_825670 | -
Hexanoyl-CoA:acetyl-CoA C-acyltransferase | Acetyl-CoA + Hexanoyl-CoA ⇌ CoA + 3-Oxooctanoyl-CoA | cytosol | 2.3.1.9, 2.3.1.16 | NZ_CP016278_1_1199735_1200904 or NZ_CP016278_1_824498_825670 | -
rxn03796 | CoA + Benzoyl acetyl-CoA ⇌ H+ + Acetyl-CoA + Benzoyl-CoA | cytosol | 2.3.1.9, 2.3.1.16 | NZ_CP016278_1_1199735_1200904 or NZ_CP016278_1_824498_825670 | -
Acyl-CoA:acetyl-CoA C-acyltransferase | Acetyl-CoA + Acyl-CoA ⇌ CoA + 3-Oxoacyl-CoA | cytosol | 2.3.1.9, 2.3.1.16 | NZ_CP016278_1_1199735_1200904 or NZ_CP016278_1_824498_825670 | -
Lauroyl-CoA:acetyl-CoA C-acyltransferase | Acetyl-CoA + Lauroyl-CoA ⇌ CoA + 3-Oxotetradecanoyl-CoA | cytosol | 2.3.1.9, 2.3.1.16 | NZ_CP016278_1_1199735_1200904 or NZ_CP016278_1_824498_825670 | -
rxn07681 | Acetyl-CoA + OPC6-CoA ⇌ CoA + 3-Oxo-OPC8-CoA | cytosol | 2.3.1.9, 2.3.1.16 | NZ_CP016278_1_1199735_1200904 or NZ_CP016278_1_824498_825670 | -
rxn07685 | Acetyl-CoA + OPC4-CoA ⇌ CoA + 3-Oxo-OPC6-CoA | cytosol | 2.3.1.9, 2.3.1.16 | NZ_CP016278_1_1199735_1200904 or NZ_CP016278_1_824498_825670 | -
rxn07689 | Acetyl-CoA + (+)-7-Isojasmonic acid CoA ⇌ CoA + 3-Oxo-OPC4-CoA | cytosol | 2.3.1.9, 2.3.1.16 | NZ_CP016278_1_1199735_1200904 or NZ_CP016278_1_824498_825670 | -
rxn07727 | Acetyl-CoA + (4Z,7Z,10Z,13Z,16Z,19Z)-Docosahexaenoyl-CoA ⇌ CoA + (6Z,9Z,12Z,15Z,18Z,21Z)-3-Oxotetracosahexa-6,9,12,15,18,21-enoyl-CoA | cytosol | 2.3.1.9, 2.3.1.16 | NZ_CP016278_1_1199735_1200904 or NZ_CP016278_1_824498_825670 | -
rxn07743 | Acetyl-CoA + (4Z,7Z,10Z,13Z,16Z)-Docosapentaenoyl-CoA ⇌ CoA + (6Z,9Z,12Z,15Z,18Z)-3-Oxotetracosapenta-6,9,12,15,18-enoyl-CoA | cytosol | 2.3.1.9, 2.3.1.16 | NZ_CP016278_1_1199735_1200904 or NZ_CP016278_1_824498_825670 | -
7-methyl-3-oxo-6-octenoyl-CoA:acetyl-CoA C-acyltransferase | CoA + 7-Methyl-3-oxo-6-octenoyl-CoA ⇌ Acetyl-CoA + 5-Methylhex-4-enoyl-CoA | cytosol | 2.3.1.9, 2.3.1.16 | NZ_CP016278_1_1199735_1200904 or NZ_CP016278_1_824498_825670 | -
3-methylcrotonyl-CoA:acetyl-CoA C-acyltransferase | CoA + 5-Methyl-3-oxo-4-hexenoyl-CoA ⇌ H+ + Acetyl-CoA + Dimethylacryloyl-CoA | cytosol | 2.3.1.9, 2.3.1.16 | NZ_CP016278_1_1199735_1200904 or NZ_CP016278_1_824498_825670 | -
acetyl-CoA C-acyltransferase, putative / 3-ketoacyl-CoA thiolase, putative | CoA + 3alpha,7alpha-Dihydroxy-5beta-24-oxocholestanoyl-CoA → Propionyl-CoA + Chenodeoxyglycocholoyl-CoA | cytosol | 2.3.1.9, 2.3.1.16 | NZ_CP016278_1_1199735_1200904 or NZ_CP016278_1_824498_825670 | -
3-ketoacyl-CoA thiolase | CoA + 3-Oxostearoyl-CoA → H+ + Acetyl-CoA + Palmitoyl-CoA | cytosol | 2.3.1.9, 2.3.1.16 | NZ_CP016278_1_1199735_1200904 or NZ_CP016278_1_824498_825670 | -

Genes: NZ_CP016278_1_1199735_1200904, NZ_CP016278_1_824498_825670

Subsystem: sitosterol degradation to androstenedione